One subsystem of 1950496.0 (lanl/friendlyNets), a genome-scale metabolic model of Bacteroidales bacterium UBA3672: 4 reactions and 2 genes.
The model file names no subsystems; reactions are grouped by the subsystem or pathway that their identifiers have in BiGG, VMH, KEGG or MetaCyc, so a group may be only a fragment of its pathway.

1. rxn46365_c0, EC 6.3.2.29
   [L-4-(L-arginin-2-N-yl)aspartate]3 + ATP + L-Aspartate <=> cyanophycin primer-L-aspartate + ADP + Phosphate + H+  (cytosol)
   Genes: MDA3822456.1

2. rxn46344_c0, EC 6.3.2.30
   ATP + L-Arginine + cyanophycin primer-L-aspartate <=> ADP + Phosphate + [L-4-(L-arginin-2-N-yl)aspartic acid]n  (cytosol)
   Genes: MDA3822456.1

3. CphA (ambiguous), EC 6.3.2.29
   [L-4-(L-arginin-2-N-yl)aspartic acid]n + ATP + L-Aspartate <=> Cyanophycin-aspartate + ADP + Phosphate  (cytosol)
   Genes: MDA3822456.1

4. rxn42177_c0, EC 3.4.15.6
   H2O + [L-4-(L-arginin-2-N-yl)aspartic acid]n <=> (2S)-2-{[(3S)-3-azaniumyl-3-carboxylatopropanoyl]amino}-5-{[azaniumyl(imino)methyl]amino}pentanoate  (cytosol)
   Genes: MDA3822455.1

Genes: MDA3822456.1, MDA3822455.1

Subsystem: cyanophycin metabolism